2702.178 (emmamglass/bacterialvaginosis_interactions): Streptomycin biosynthesis
Organism: Gardnerella vaginalis
6 reactions and 10 genes.
The model file names no subsystems; reactions are grouped by the subsystem or pathway that their identifiers have in BiGG, VMH, KEGG or MetaCyc, so a group may be only a fragment of its pathway.
Gene identifiers with a prefix, such as gvg:HMPREF0421_20174, appear to be sequence matches in KEGG and can belong to other species.

- ATP + D-Glucose <=> D-glucose-6-phosphate + ADP + H+ in the cytosol. Hexokinase (EC 2.7.1.1, 2.7.1.2), encoded by gvg:HMPREF0421_20174 or gvg:HMPREF0421_20897 or tto:Thethe_01622 or art:Arth_0580 or pmo:Pmob_0855.
- TTP + Glucose-1-phosphate <=> PPi + dTDPglucose in the cytosol. Dttp:Alpha-D-Glucose-1-Phosphate Thymidylyltransferase (EC 2.7.7.24), encoded by gvg:HMPREF0421_20399.
- dTDPglucose => H2O + dTDP-4-oxo-6-deoxy-D-glucose in the cytosol. Dtdp-Glucose 4,6-Dehydratase (EC 4.2.1.46), encoded by gvh:HMPREF9231_1155.
- dTDP-4-oxo-6-deoxy-D-glucose <=> dTDP-4-oxo-L-rhamnose in the cytosol. dTDP-4-dehydro-6-deoxy-D-glucose 3,5-epimerase (EC 5.1.3.13), encoded by mhos:CXR34_13810.
- 6-O-phosphonato-alpha-D-glucopyranose => Inositol 3-phosphate in the cytosol. 1D-myo-inositol-3-phosphate lyase (isomerizing) (EC 5.5.1.4), encoded by gvh:HMPREF9231_1287.
- H2O + Inositol 3-phosphate => Phosphate + L-Inositol in the cytosol. Myo-Inositol-1(Or 4)-Monophosphatase (EC 3.1.3.25), encoded by gvg:HMPREF0421_20796.

Genes: gvg:HMPREF0421_20174, gvg:HMPREF0421_20897, tto:Thethe_01622, art:Arth_0580, pmo:Pmob_0855, gvg:HMPREF0421_20399, mhos:CXR34_13810, gvh:HMPREF9231_1287, gvh:HMPREF9231_1155, gvg:HMPREF0421_20796